Fischerella-sp-NIES-3754 (paromita98/RECONSTRUCTION-OF-GENOME-SCALE-METABOLIC-MODEL): chitin degradation to ethanol
Organism: an organism or community that the file does not name
5 reactions and 2 genes.

reaction | equation | compartment | EC | gene rule | PMID
rxn00159_c0: (S)-malate:NAD+ oxidoreductase (decarboxylating) | NAD + L-Malate → CO2 + Pyruvate + NADH | cytosol | 1.1.1.38 | NZ_AP017305_1_3159611_3160846 | -
rxn00162_c0: oxaloacetate carboxy-lyase (pyruvate-forming) | H+ + Oxaloacetate → CO2 + Pyruvate | cytosol | 1.1.1.38 | NZ_AP017305_1_3159611_3160846 | -
rxn00175_c0: Acetate:CoA ligase (AMP-forming) | ATP + CoA + Acetate → PPi + H+ + AMP + Acetyl-CoA | cytosol | 6.2.1.1 | NZ_AP017305_1_3701552_3703498 | -
rxn00226_c0: ATP:acetate adenylyltransferase | ATP + Acetate → PPi + Acetyl adenylate | cytosol | 6.2.1.1 | NZ_AP017305_1_3701552_3703498 | -
rxn00176_c0: acetyl adenylate:CoA acetyltransferase | CoA + Acetyl adenylate → H+ + AMP + Acetyl-CoA | cytosol | 6.2.1.1 | NZ_AP017305_1_3701552_3703498 | -

Genes: NZ_AP017305_1_3159611_3160846, NZ_AP017305_1_3701552_3703498